bin6_SPAdes_re-assembly_contigs.fa_assembly.RAST.mdl (vicru93/Community-scale-metabolic-modelling-in-AD): Oxidative Phosphorylation
Organism: an organism or community that the file does not name
4 reactions and 4 genes.
The model file names no subsystems; reactions are grouped by the subsystem or pathway that their identifiers have in BiGG, VMH, KEGG or MetaCyc, so a group may be only a fragment of its pathway.

- L-Lactate + Ubiquinone-8 → Pyruvate + Ubiquinol-8 in the cytosol. lactate oxidation (EC 1.1.2.3), encoded by bin6_SPAdes_re-assembly_contigs.fa_assembly.RAST.CDS.43 and bin6_SPAdes_re-assembly_contigs.fa_assembly.RAST.CDS.43_mRNA.
- Glycerol-3-phosphate + Menaquinone 8 → Glycerone-phosphate + Menaquinol 8 in the cytosol. glycerol-3-phosphate dehydrogenase (menaquinone-8) (EC 1.1.99.5), encoded by bin6_SPAdes_re-assembly_contigs.fa_assembly.RAST.CDS.1481_mRNA and bin6_SPAdes_re-assembly_contigs.fa_assembly.RAST.CDS.1481.
- L-Lactate + Menaquinone 8 → Pyruvate + Menaquinol 8 in the cytosol. L-Lactate dehydrogenase (menaquinone) (EC 1.1.2.3), encoded by bin6_SPAdes_re-assembly_contigs.fa_assembly.RAST.CDS.43 and bin6_SPAdes_re-assembly_contigs.fa_assembly.RAST.CDS.43_mRNA.
- NAD [cytosol] + 2.8 H+ [extracellular space] + 2-Demethylmenaquinol 8 [cytosol] → NADH [cytosol] + 3.8 H+ [cytosol] + 2-Demethylmenaquinone 8 [cytosol]. NADH dehydrogenase (demethylmenaquinone-8 & 2.8 protons) (EC 1.6.5.3), no gene assigned.

Genes: bin6_SPAdes_re-assembly_contigs.fa_assembly.RAST.CDS.43, bin6_SPAdes_re-assembly_contigs.fa_assembly.RAST.CDS.43_mRNA, bin6_SPAdes_re-assembly_contigs.fa_assembly.RAST.CDS.1481_mRNA, bin6_SPAdes_re-assembly_contigs.fa_assembly.RAST.CDS.1481